AGORA2 Escherichia coli MS 85 1: Terpenoid backbone biosynthesis
Organism: Escherichia coli MS 85 1
20 reactions and 16 genes.

1. 1-deoxy-D-xylulose 5-phosphate synthase (DXPS), EC 4.1.3.37
   Glyceraldehyde 3-phosphate + proton + Pyruvate → Carbon dioxide + 1-deoxy-D-xylulose 5-phosphate  (cytosol)
   Genes: 679202.3.1743.peg

2. 1-deoxy-D-xylulose reductoisomerase, reversible (DXPRIr), EC 1.1.1.267
   1-deoxy-D-xylulose 5-phosphate + proton + Nicotinamide adenine dinucleotide phosphate - reduced ⇌ 2-C-methyl-D-erythritol 4-phosphate + Nicotinamide adenine dinucleotide phosphate  (cytosol)
   Genes: HMPREF9350_RS11745 or WP_000811917.1

3. 2-C-methyl-D-erythritol 4-phosphate cytidylyltransferase (MEPCT), EC 2.7.7.60
   2-C-methyl-D-erythritol 4-phosphate + CTP + proton → 4-(cytidine 5-diphospho)-2-C-methyl-D-erythritol + Diphosphate  (cytosol)
   Genes: WP_000246138.1 or HMPREF9350_RS09625

4. 4-(cytidine 5-diphospho)-2-C-methyl-D-erythritol kinase (CDPMEK), EC 2.7.1.148
   4-(cytidine 5-diphospho)-2-C-methyl-D-erythritol + ATP → 2-phospho-4-(cytidine 5-diphospho)-2-C-methyl-D-erythritol + ADP + proton  (cytosol)
   Genes: HMPREF9350_RS11340

5. 2-C-methyl-D-erythritol 2,4-cyclodiphosphate synthase (MECDPS), EC 4.6.1.12
   2-phospho-4-(cytidine 5-diphospho)-2-C-methyl-D-erythritol → 2-C-methyl-D-erythritol 2,4-cyclodiphosphate + CMP  (cytosol)
   Genes: HMPREF9350_RS09630 or WP_001219242.1

6. 2C-methyl-D-erythritol 2,4 cyclodiphosphate dehydratase (MECDPDH2), EC 1.17.7.1
   2-C-methyl-D-erythritol 2,4-cyclodiphosphate + Nicotinamide adenine dinucleotide - reduced → 1-hydroxy-2-methyl-2-(E)-butenyl 4-diphosphate + Water + Nicotinamide adenine dinucleotide  (cytosol)
   Genes: HMPREF9350_RS18445

7. 1-hydroxy-2-methyl-2-(E)-butenyl 4-diphosphate reductase (dmpp) (DMPPS), EC 1.17.1.2
   1-hydroxy-2-methyl-2-(E)-butenyl 4-diphosphate + proton + Nicotinamide adenine dinucleotide - reduced → Dimethylallyl diphosphate + Water + Nicotinamide adenine dinucleotide  (cytosol)
   Genes: WP_001166404.1 or HMPREF9350_RS15620

8. Dimethylallyl-diphosphate:aspulvinone-E dimethylallyltransferase (DMADPMAT)
   Aspulvinone E + 2 Dimethylallyl diphosphate ⇌ Aspulvinone H + 2 Diphosphate  (cytosol)
   Genes: HMPREF9350_RS10865

9. 4-hydroxy-3-methylbut-2-enyl diphosphate reductase (NADP), reversible (DMPPS2r), EC 1.17.1.2
   1-hydroxy-2-methyl-2-(E)-butenyl 4-diphosphate + proton + Nicotinamide adenine dinucleotide phosphate - reduced ⇌ Dimethylallyl diphosphate + Water + Nicotinamide adenine dinucleotide phosphate  (cytosol)
   Genes: HMPREF9350_RS15620 or WP_001166404.1

10. dimethylallyl-diphosphate:leachianone-G 2-dimethylallyltransferase (LCNGDMAT)
   Dimethylallyl diphosphate + Leachianone G ⇌ Diphosphate + Sophoraflavanone G  (cytosol)
   Genes: HMPREF9350_RS14700

11. dimethylallyl-diphosphate:naringenin 8-dimethylallyltransferase (NGNDMAT)
   Dimethylallyl diphosphate + Naringenin ⇌ Flavaprenin + Diphosphate  (cytosol)
   Genes: HMPREF9350_RS08690

12. 1-hydroxy-2-methyl-2-(E)-butenyl 4-diphosphate reductase (ipdp) (IPDPS), EC 1.17.1.2
   1-hydroxy-2-methyl-2-(E)-butenyl 4-diphosphate + proton + Nicotinamide adenine dinucleotide - reduced → Water + Isopentenyl diphosphate + Nicotinamide adenine dinucleotide  (cytosol)
   Genes: WP_001166404.1 or HMPREF9350_RS15620

13. geranylgeranyltranstransferase (GGTT), EC 2.5.1.81
   2-trans,6-trans,10-trans-geranylgeranyl diphosphate(3-) + Isopentenyl diphosphate → all-trans-Pentaprenyl diphosphate + Diphosphate  (cytosol)
   Genes: HMPREF9350_RS20735

14. trans-pentaprenyltranstransferase (PPTT), EC 2.5.1.90
   Isopentenyl diphosphate + all-trans-Pentaprenyl diphosphate → all-trans-Hexaprenyl diphosphate + Diphosphate  (cytosol)
   Genes: HMPREF9350_RS20735

15. trans-hexaprenyltranstransferase (HEXTT), EC 2.5.1.30
   all-trans-Hexaprenyl diphosphate + Isopentenyl diphosphate → all-trans-Heptaprenyl diphosphate + Diphosphate  (cytosol)
   Genes: HMPREF9350_RS20735

16. all-trans-Heptaprenyltransferase (HETT), EC 2.5.1.90
   all-trans-Heptaprenyl diphosphate + Isopentenyl diphosphate → all-trans-Octaprenyl diphosphate + Diphosphate  (cytosol)
   Genes: HMPREF9350_RS20735

17. prenyl transferase (PREN), EC 2.5.1.30
   Farnesyl diphosphate + 4 Isopentenyl diphosphate → all-trans-Heptaprenyl diphosphate + 4 Diphosphate  (cytosol)

18. isopentenyl-diphosphateNAD(P)+ oxidoreductase (IPDPS2), EC 1.17.1.2
   1-hydroxy-2-methyl-2-(E)-butenyl 4-diphosphate + proton + Nicotinamide adenine dinucleotide phosphate - reduced → Water + Isopentenyl diphosphate + Nicotinamide adenine dinucleotide phosphate  (cytosol)
   Genes: WP_001166404.1 or HMPREF9350_RS15620

19. S-prenyl-L-cysteine:oxygen oxidoreductase (PCYSOR)
   Water + O2 + Prenyl-L-cysteine → L-cysteine + Hydrogen peroxide + Prenal  (cytosol)
   Genes: WP_001295196.1

20. solanesyl-diphosphate:4-hydroxybenzoate nonaprenyltransferase (SDPNPT)
   4-hydroxybenzoate + all-trans-Nonaprenyl diphosphate; solanesyl diphosphate ⇌ Nonaprenyl-4-hydroxybenzoate + Diphosphate  (cytosol)
   Genes: HMPREF9350_RS10865

Genes: HMPREF9350_RS11340, HMPREF9350_RS10865, WP_001166404.1, HMPREF9350_RS15620, HMPREF9350_RS11745, WP_000811917.1, 679202.3.1743.peg, HMPREF9350_RS20735, HMPREF9350_RS14700, HMPREF9350_RS18445, HMPREF9350_RS09630, WP_001219242.1, WP_000246138.1, HMPREF9350_RS09625, HMPREF9350_RS08690, WP_001295196.1